Lactobacillus paracasei subsp. paracasei Lpp221 (Tjmoutinho/Lactobacillus): Nicotinate and nicotinamide metabolism
Organism: Lacticaseibacillus paracasei subsp. paracasei Lpp221
10 reactions and 10 genes.
The model file names no subsystems; reactions are grouped by the subsystem or pathway that their identifiers have in BiGG, VMH, KEGG or MetaCyc, so a group may be only a fragment of its pathway.

1. N-Ribosylnicotinamide:orthophosphate ribosyltransferase (rxn01646_c), EC 2.4.2.1
   Phosphate + N-Ribosylnicotinamide ⇌ H+ + Nicotinamide + Ribose 1-phosphate  (cytosol)
   Genes: 1256209_._3_._peg_._543

2. Nicotinamide amidohydrolase (rxn00938_c), EC 3.5.1.19, 3.5.1.4
   H2O + Nicotinamide → NH3 + Niacin  (cytosol)
   Genes: 1256209_._3_._peg_._27

3. Nicotinate D-ribonucleoside:orthophosphate ribosyltransferase (rxn01647_c), EC 2.4.2.1
   Phosphate + Nicotinate D-ribonucleoside ⇌ H+ + Niacin + Ribose 1-phosphate  (cytosol)
   Genes: 1256209_._3_._peg_._543

4. Nicotinate D-ribonucleotide:diphosphate phosphoribosyltransferase (rxn01265_c), EC 2.4.2.11
   PPi + Nicotinate ribonucleotide ⇌ PRPP + Niacin  (cytosol)
   Genes: 1256209_._3_._peg_._1118 or 1256209_._3_._peg_._26 or 1256209_._3_._peg_._2827

5. Nicotinate-nucleotide:pyrophosphate phosphoribosyltransferase (carboxylating) (rxn02402_c), EC 2.4.2.19
   H+ + PRPP + Quinolinate → CO2 + PPi + Nicotinate ribonucleotide  (cytosol)
   Genes: 1256209_._3_._peg_._933

6. ATP:nicotinamide-nucleotide adenylyltransferase (rxn02155_c), EC 2.7.7.1, 2.7.7.18
   ATP + Nicotinate ribonucleotide ⇌ PPi + Deamido-NAD  (cytosol)
   Genes: 1256209_._3_._peg_._305 or 1256209_._3_._peg_._305

7. deamido-NAD+:ammonia ligase (AMP-forming) (rxn00138_c), EC 6.3.1.5, 6.3.5.1
   ATP + NH3 + Deamido-NAD → NAD + PPi + AMP + 2 H+  (cytosol)
   Genes: 1256209_._3_._peg_._1116

8. ATP:N-ribosylnicotinamide 5'-phosphotransferase (rxn01671_c), EC 2.7.1.22
   ATP + N-Ribosylnicotinamide ⇌ ADP + H+ + Nicotinamide ribonucleotide  (cytosol)
   Genes: 1256209_._3_._peg_._2107

9. ATP:nicotinamide-nucleotide adenylyltransferase (rxn00105_c), EC 2.7.7.1, 2.7.7.18
   ATP + Nicotinamide ribonucleotide ⇌ NAD + PPi  (cytosol)
   Genes: 1256209_._3_._peg_._305

10. ATP:NAD+ 2'-phosphotransferase (rxn00077_c), EC 2.7.1.23
   ATP + NAD ⇌ NADP + ADP + H+  (cytosol)
   Genes: 1256209_._3_._peg_._2567